beta-Alanine metabolism in Desulfobacula toluolica Tol2
Subsystem of KBase model GCF_000307105.1, a genome-scale metabolic model of Desulfobacula toluolica Tol2. It holds 4 reactions and 6 genes.
The model file names no subsystems; reactions are grouped by the subsystem or pathway that their identifiers have in BiGG, VMH, KEGG or MetaCyc, so a group may be only a fragment of its pathway.

- 3-Hydroxypropanoyl-CoA <=> H2O + Acrylyl-CoA in the cytosol. 3-Hydroxypropionyl-CoA hydro-lyase (EC 4.2.1.116, 4.2.1.17), encoded by TOL2_RS03275 and TOL2_RS00885 and TOL2_RS20340 and TOL2_RS02730 and TOL2_RS02105.
- NADH + CO2 + Acetyl-CoA => NAD + CoA + 3-Oxopropanoate in the cytosol. 3-Oxopropanoate:NAD+ oxidoreductase (decarboxylating, CoA-acetylating) (EC 1.2.1.18, 1.2.1.27), no gene assigned.
- L-Alanine + 3-Oxopropanoate => Pyruvate + beta-Alanine in the cytosol. L-Alanine:3-oxopropanoate aminotransferase (EC 2.6.1.18), no gene assigned.
- ATP + beta-Alanine + Pantoate => PPi + AMP + 2 H+ + PAN in the cytosol. (R)-Pantoate:beta-alanine ligase (AMP-forming) (EC 6.3.2.1), encoded by TOL2_RS23210.

Genes: TOL2_RS03275, TOL2_RS00885, TOL2_RS20340, TOL2_RS02730, TOL2_RS02105, TOL2_RS23210